KBase model GCF_000014565.1: Lipopolysaccharide Biosynthesis / Recycling
Organism: Rhodococcus jostii RHA1
10 reactions.
The model file names no subsystems; reactions are grouped by the subsystem or pathway that their identifiers have in BiGG, VMH, KEGG or MetaCyc, so a group may be only a fragment of its pathway.

1. LPS heptose kinase I (LPS core synthesis) (rxn08708_c0)
   ATP + heptosyl-heptosyl-kdo2-lipidA => ADP + 4 H+ + phospho-heptosyl-heptosyl-kdo2-lipidA  (cytosol)

2. heptosyltransferase III (LPS core synthesis) (rxn08712_c0)
   ADP-L-glycero-D-manno-heptose + phospho-heptosyl-heptosyl-kdo2-lipidA => ADP + heptosyl-phospho-heptosyl-heptosyl-kdo2-lipidA  (cytosol)

3. LPS heptose kinase II (LPS core synthesis) (rxn08709_c0)
   ATP + heptosyl-phospho-heptosyl-heptosyl-kdo2-lipidA => ADP + H+ + phospho-heptosyl-phospho-heptosyl-heptosyl-kdo2-lipidA  (cytosol)

4. 3-deoxy-D-manno-octulosonic acid transferase III (LPS core biosynthesis) (rxn08954_c0)
   CMP-KDO + phospho-heptosyl-phospho-heptosyl-heptosyl-kdo2-lipidA => CMP + H+ + kdo-phospho-heptosyl-phospho-heptosyl-heptosyl-kdo2-lipidA  (cytosol)

5. rhamnosyltransferase I (LPS core biosynthesis) (rxn09225_c0)
   4 H+ + dTDP-rhamnose + kdo-phospho-heptosyl-phospho-heptosyl-heptosyl-kdo2-lipidA => dTDP + inner core oligosaccharide lipid A  (cytosol)

6. glucosyltransferase I (LPS core synthesis) (rxn08618_c0)
   UDP-glucose + inner core oligosaccharide lipid A => UDP + 4 H+ + glucosyl-inner core oligosaccharide lipid A  (cytosol)

7. galactosyltransferase I (LPS core synthesis) (rxn08583_c0)
   UDP-glucose + glucosyl-inner core oligosaccharide lipid A => UDP + galactosyl-glucosyl-inner core oligosaccharide lipid A  (cytosol)

8. glucosyltransferase II (LPS core synthesis) (rxn08619_c0)
   UDP-glucose + galactosyl-glucosyl-inner core oligosaccharide lipid A => UDP + glucosyl-galactosyl-glucosyl-inner core oligosaccharide lipid A  (cytosol)

9. glucosyltransferase III (LPS core synthesis) (rxn08620_c0)
   UDP-glucose + glucosyl-galactosyl-glucosyl-inner core oligosaccharide lipid A => UDP + glucosyl-glucosyl-galactosyl-glucosyl-inner core oligosaccharide lipid A  (cytosol)

10. heptosyltransferase IV (LPS core synthesis) (rxn08713_c0)
   ADP-L-glycero-D-manno-heptose + glucosyl-glucosyl-galactosyl-glucosyl-inner core oligosaccharide lipid A => ADP + core oligosaccharide lipid A  (cytosol)